SRR9275250.asm1 (Gibbons-Lab/2021_microbiome_course_data): Inorganic Ion Transport and Metabolism
Organism: an organism or community that the file does not name
45 reactions and 38 genes.
The model file names no subsystems; reactions are grouped by the subsystem or pathway that their identifiers have in BiGG, VMH, KEGG or MetaCyc, so a group may be only a fragment of its pathway.

reaction | equation | compartment | EC | gene rule | PMID
CAt6pp: Calcium / sodium antiporter (1:1) | Calcium [cytosol] + Sodium [periplasm] <-> Calcium [periplasm] + Sodium [cytosol] | several | - | - | -
CU2abcpp: Copper (Cu+2) ABC transporter (periplasm) | ATP [cytosol] + Copper [cytosol] + H2O [cytosol] -> ADP [cytosol] + Copper [periplasm] + H+ [cytosol] + Phosphate [cytosol] | several | 3.6.3.4 | k141_14_39 or k141_28_344 | -
FE2abcpp: Iron (II) transport via ABC system (periplasm) | ATP [cytosol] + Fe2+ [periplasm] + H2O [cytosol] -> ADP [cytosol] + Fe2+ [cytosol] + H+ [cytosol] + Phosphate [cytosol] | several | - | k141_30_224 or k141_8_27 | -
FE2t2pp: Iron (II) transport in via proton symport (periplasm) | Fe2+ [periplasm] + H+ [periplasm] -> Fe2+ [cytosol] + H+ [cytosol] | several | - | k141_26_80 | -
FE3DCITabcpp: Iron transport from ferric-dicitrate via ABC system (periplasm) | ATP [cytosol] + Fe(III)dicitrate [periplasm] + H2O [cytosol] -> ADP [cytosol] + 2 Citrate [cytosol] + Iron (Fe3+) [cytosol] + H+ [cytosol] + Phosphate [cytosol] | several | - | k141_20_27 or k141_23_26 | -
FE3abcpp: Iron (III) transport via ABC system (periplasm to cytoplasm) | ATP [cytosol] + Iron (Fe3+) [periplasm] + H2O [cytosol] -> ADP [cytosol] + Iron (Fe3+) [cytosol] + H+ [cytosol] + Phosphate [cytosol] | several | 3.6.3.30 | k141_30_180 | -
FEENTERabcpp: Fe-enterobactin transport via ABC system (periplasm) | ATP [cytosol] + Fe-enterobactin [periplasm] + H2O [cytosol] -> ADP [cytosol] + Fe-enterobactin [cytosol] + H+ [cytosol] + Phosphate [cytosol] | several | 3.6.3.34 | k141_30_224 | -
FEENTERR1: Fe-enterobactin reduction (Fe(III)-unloading) | FADH2 + 2 Fe-enterobactin -> 2 Enterochelin + FAD + 2 Fe2+ + 2 H+ | cytosol | - | - | -
FEENTERtex: Enterochelin transport (secretion periplasm) | Enterochelin [periplasm] + H+ [periplasm] -> Enterochelin [extracellular space] + H+ [cytosol] | several | - | - | -
H2SO: Hydrogen sulfide oxidation | Hydrogen sulfide + 2 O2 -> 2 H+ + Sulfate | cytosol | - | none (spontaneous) | -
HG2abcpp: Mercury (Hg+2) ABC transporter (periplasm) | ATP [cytosol] + H2O [cytosol] + Mercury charged 2 [cytosol] -> ADP [cytosol] + H+ [cytosol] + Mercury charged 2 [periplasm] + Phosphate [cytosol] | several | - | k141_14_39 | -
Kt2pp: Potassium transport in via proton symport (periplasm) | H+ [periplasm] + Potassium [periplasm] -> H+ [cytosol] + Potassium [cytosol] | several | - | k141_17_24 | -
MG2uabcpp: Magnesium (Mg+2) ABC transporter (ubtake, periplasm) | ATP [cytosol] + H2O [cytosol] + Magnesium [periplasm] -> ADP [cytosol] + H+ [cytosol] + Magnesium [cytosol] + Phosphate [cytosol] | several | 3.6.3.2 | k141_13_108 or k141_26_54 or k141_26_55 | -
NAt3_2pp: Sodium proton antiporter (H:NA is 2) (periplasm) | 2 H+ [periplasm] + Sodium [cytosol] -> 2 H+ [cytosol] + Sodium [periplasm] | several | - | k141_8_1 | -
NH4tpp: Ammonia reversible transport (periplasm) | Ammonium [periplasm] <-> Ammonium [cytosol] | several | - | k141_28_353 (can also be spontaneous) | -
O2tpp: O2 transport via diffusion (periplasm) | O2 [periplasm] <-> O2 [cytosol] | several | - | none (spontaneous) | -
PIt2rpp: Phosphate reversible transport via symport (periplasm) | H+ [periplasm] + Phosphate [periplasm] -> H+ [cytosol] + Phosphate [cytosol] | several | - | k141_23_21 | -
PIuabcpp: Phosphate transport via ABC system (uptake, periplasm) | ATP [cytosol] + H2O [cytosol] + Phosphate [periplasm] -> ADP [cytosol] + H+ [cytosol] + 2 Phosphate [cytosol] | several | 3.6.3.27 | (k141_28_240 and k141_28_242) or (k141_28_240 and k141_28_241 and k141_28_242) or (k141_28_240 and k141_28_241 and k141_28_242 and k141_28_243) | -
SALCHS4FEabcpp: Salmochelin S4 Fe III transport via ABC system periplasm | ATP [cytosol] + H2O [cytosol] + Salmochelin-S4-Fe-III [periplasm] -> ADP [cytosol] + H+ [cytosol] + Phosphate [cytosol] + Salmochelin-S4-Fe-III [cytosol] | several | - | k141_30_224 | -
SALCHS4FER1: Salmochelin S4 Fe III reduction Fe III unloading | FADH2 + 2 Salmochelin-S4-Fe-III -> FAD + 2 Fe2+ + 4 H+ + 2 Salmochelin-S4 | cytosol | - | - | -
SALCHS4tex: Salmochelin S4 transport secretion periplasm | H+ [periplasm] + Salmochelin-S4 [periplasm] -> H+ [cytosol] + Salmochelin-S4 [extracellular space] | several | - | - | -
SELTt: Selenite transport via diffusion, cytosol | Selenite [extracellular space] <-> Selenite [cytosol] | several | - | - | -
SELabcpp: Selenatenate transport via ABC system (periplasm) | ATP [cytosol] + H2O [cytosol] + Selenate [periplasm] -> ADP [cytosol] + H+ [cytosol] + Phosphate [cytosol] + Selenate [cytosol] | several | - | k141_13_11 or k141_26_57 or k141_9_3 or (k141_3_3 and k141_9_3) | -
SELt | Selenate [extracellular space] <-> Selenate [cytosol] | several | - | - | -
SELtpp: Selenate transport via proton symport (periplasm) | 2 H+ [periplasm] + Selenate [periplasm] -> 2 H+ [cytosol] + Selenate [cytosol] | several | - | k141_13_11 or k141_17_28 | -
SLNTabcpp: Selenite ABC transporter (periplasm) | ATP [cytosol] + H2O [cytosol] + Selenite [periplasm] -> ADP [cytosol] + H+ [cytosol] + Phosphate [cytosol] + Selenite [cytosol] | several | - | k141_13_11 | -
SLNTtpp: Selenite transport via proton symport (periplasm) | H+ [periplasm] + Selenite [periplasm] -> H+ [cytosol] + Selenite [cytosol] | several | - | k141_13_11 or k141_17_28 | -
SULabcpp: Sulfate transport via ABC system (periplasm) | ATP [cytosol] + H2O [cytosol] + Sulfate [periplasm] -> ADP [cytosol] + H+ [cytosol] + Phosphate [cytosol] + Sulfate [cytosol] | several | 3.6.3.25 | k141_13_11 or k141_17_28 or k141_28_24 or k141_28_78 or k141_9_3 or (k141_3_3 and k141_9_3) | -
TSULabcpp: Thiosulfate transport via ABC system (periplasm) | ATP [cytosol] + H2O [cytosol] + Thiosulfate [periplasm] -> ADP [cytosol] + H+ [cytosol] + Phosphate [cytosol] + Thiosulfate [cytosol] | several | 3.6.3.25 | k141_13_11 or k141_17_28 or k141_28_24 or k141_28_78 or k141_9_3 or (k141_3_3 and k141_9_3) | -
CD2abcpp: Cadmium (Cd+2) ABC transporter (periplasm) | ATP [cytosol] + Cadmium [cytosol] + H2O [cytosol] -> ADP [cytosol] + Cadmium [periplasm] + H+ [cytosol] + Phosphate [cytosol] | several | 3.6.3.3, 3.6.3.46 | k141_14_39 or k141_28_344 | -
CD2tpp: Cadmium (+2) transport in via permease (no H+) | Cadmium [periplasm] -> Cadmium [cytosol] | several | - | - | -
CD2t3pp: Cadmium (Cd+2) transport out via proton antiport (periplasm) | Cadmium [cytosol] + H+ [periplasm] -> Cadmium [periplasm] + H+ [cytosol] | several | - | k141_30_29 | -
CLt3_2pp: Chloride transport out via proton antiport (2:1) (periplasm) | 2 Chloride [cytosol] + H+ [periplasm] -> 2 Chloride [periplasm] + H+ [cytosol] | several | - | k141_5_5 | -
CLtipp: Chloride ion transport in via diffusion (periplasm) | Chloride [periplasm] -> Chloride [cytosol] | several | - | - | -
COBALT2abcpp: Cobalt (Co+2) ABC transporter (periplasm) | ATP [cytosol] + Co2+ [cytosol] + H2O [cytosol] -> ADP [cytosol] + Co2+ [periplasm] + H+ [cytosol] + Phosphate [cytosol] | several | - | k141_14_39 or k141_30_162 | -
Cobalt2abcppI: Cobalt II transport via ABC system periplasm I | ATP [cytosol] + Co2+ [periplasm] + H2O [cytosol] -> ADP [cytosol] + Co2+ [cytosol] + H+ [cytosol] + Phosphate [cytosol] | several | - | k141_30_162 | -
COBALT2t3pp: Cobalt (Co+2) transport out via proton antiport (periplasm) | Co2+ [cytosol] + H+ [periplasm] -> Co2+ [periplasm] + H+ [cytosol] | several | - | k141_30_29 | -
MN2t3pp: Manganese (Mn+2) transport out via proton antiport (periplasm) | H+ [periplasm] + Manganese [cytosol] -> H+ [cytosol] + Manganese [periplasm] | several | - | k141_30_29 | -
MNabc_1: Manganese Mn2 transport via ABC system periplasm | ATP [cytosol] + H2O [cytosol] + Manganese [periplasm] -> ADP [cytosol] + H+ [cytosol] + Manganese [cytosol] + Phosphate [cytosol] | several | 3.6.3.35 | k141_23_26 or k141_30_224 or k141_3_74 or (k141_30_223 and k141_30_224) | -
NI2abcpp: Nickle (Ni+2) ABC transporter (periplasm) | ATP [cytosol] + H2O [cytosol] + Nickel [cytosol] -> ADP [cytosol] + H+ [cytosol] + Nickel [periplasm] + Phosphate [cytosol] | several | 3.6.3.24 | k141_14_39 or k141_28_2 | -
NI2uabcpp: Nickel transport via ABC system (uptake, periplasm) | ATP [cytosol] + H2O [cytosol] + Nickel [periplasm] -> ADP [cytosol] + H+ [cytosol] + Nickel [cytosol] + Phosphate [cytosol] | several | 3.6.3.24 | k141_26_55 or k141_30_162 or (k141_28_5 and k141_30_97) or (k141_30_57 and k141_30_97) or (k141_28_108 and k141_28_5 and k141_30_97) or (k141_28_2 and k141_28_5 and k141_30_97) | -
NI2t3pp: Nickle (Ni+2) transport out via proton antiport (periplasm) | H+ [periplasm] + Nickel [cytosol] -> H+ [cytosol] + Nickel [periplasm] | several | - | k141_30_29 | -
ZN2abcpp: Zinc (Zn+2) ABC transporter, efflux (periplasm) | ATP [cytosol] + H2O [cytosol] + Zinc [cytosol] -> ADP [cytosol] + H+ [cytosol] + Phosphate [cytosol] + Zinc [periplasm] | several | 3.6.3.5 | k141_14_39 or k141_28_344 | -
ZNabcpp: Zinc (Zn+2) transport via ABC system (periplasm) | ATP [cytosol] + H2O [cytosol] + Zinc [periplasm] -> ADP [cytosol] + H+ [cytosol] + Phosphate [cytosol] + Zinc [cytosol] | several | 3.6.3.5 | k141_13_11 or k141_19_44 or k141_20_27 or k141_23_26 or k141_26_34 or k141_28_78 or (k141_30_223 and k141_30_224) | -
ZN2t3pp: Zinc (Zn+2) transport out via proton antiport (periplasm) | H+ [periplasm] + Zinc [cytosol] -> H+ [cytosol] + Zinc [periplasm] | several | - | k141_30_29 | -

Genes: k141_14_39, k141_28_344, k141_30_29, k141_5_5, k141_30_162, k141_30_224, k141_8_27, k141_26_80, k141_20_27, k141_23_26, k141_30_180, k141_17_24, k141_13_108, k141_26_54, k141_26_55, k141_3_74, k141_30_223, k141_8_1, k141_28_353, k141_28_2, k141_28_5, k141_30_97, k141_30_57, k141_28_108, k141_23_21, k141_28_240, k141_28_242, k141_28_241, k141_28_243, k141_13_11, k141_26_57, k141_9_3, k141_3_3, k141_17_28, k141_28_24, k141_28_78, k141_19_44, k141_26_34